Cardiolipin Biosynthesis CL(20:4(5Z,8Z,11Z,14Z)/18:2(9Z,11Z)/20:4(5Z,8Z,11Z,14Z)/16:1(9Z)) (SMP0701742)

Organism: Rattus norvegicus
Category: Metabolite Pathway / Metabolic

Description
Cardiolipin (CL) is an important component of the inner mitochondrial membrane where it constitutes about 20% of the total lipid composition. It is essential for the optimal function of numerous enzymes that are involved in mitochondrial energy metabolism (Wikipedia). Cardiolipin biosynthesis occurs mainly in the mitochondria, but there also exists an alternative synthesis route for CDP-diacylglycerol that takes place in the endoplasmic reticulum. This second route may supplement this pathway. All membrane-localized enzymes are coloured dark green in the image. First, dihydroxyacetone phosphate (or glycerone phosphate) from glycolysis is used by the cytosolic enzyme glycerol-3-phosphate dehydrogenase [NAD(+)] to synthesize sn-glycerol 3-phosphate. Second, the mitochondrial outer membrane enzyme glycerol-3-phosphate acyltransferase esterifies an acyl-group to the sn-1 position of sn-glycerol 3-phosphate to form 1-acyl-sn-glycerol 3-phosphate (lysophosphatidic acid or LPA). Third, the enzyme 1-acyl-sn-glycerol-3-phosphate acyltransferase converts LPA into phosphatidic acid (PA or 1,2-diacyl-sn-glycerol 3-phosphate) by esterifying an acyl-group to the sn-2 position of the glycerol backbone. PA is then transferred to the inner mitochondrial membrane to continue cardiolipin synthesis. Fourth, magnesium-dependent phosphatidate cytidylyltransferase catalyzes the conversion of PA into CDP-diacylglycerol. Fifth, CDP-diacylglycerol--glycerol-3-phosphate 3-phosphatidyltransferase synthesizes phosphatidylglycerophosphate (PGP). Sixth, phosphatidylglycerophosphatase and protein-tyrosine phosphatase dephosphorylates PGP to form phosphatidylglycerol (PG). Last, cardiolipin synthase catalyzes the synthesis of cardiolipin by transferring a phosphatidyl group from a second CDP-diacylglycerol to PG. It requires a divalent metal cation cofactor.

References
PMID 15057822, PMID 22673903, PMID 15489334, PMID 15632090